One subsystem of gln_o2 (SBRG/MetPath), a genome-scale metabolic model of Escherichia coli str. K-12 substr. MG1655: 246 reactions and 24 genes (part 2 of 2).

reaction | equation | compartment | EC | gene rule | PMID
2-acyl-glycerophospho-glycerol acyltransferase (n-C18:1) | 2-Acyl-sn-glycero-3-phosphoglycerol (n-C18:1) + ATP + Octadecenoate (n-C18:1) -> AMP + Phosphatidylglycerol (dioctadec-11-enoyl, n-C18:1) + Diphosphate | cytosol | - | aas | -
Aldose reductase (acetol) | Acetol + H+ + NADH -> (R)-Propane-1,2-diol + NAD+ | cytosol | - | gldA | -
Glycerophosphodiester phosphodiesterase (Glycerophosphocholine) | Sn-Glycero-3-phosphocholine + H2O -> Choline + Glycerol 3-phosphate + H+ | cytosol | 3.1.4.2, 3.1.4.46 | ugpQ | -
Glycerophosphodiester phosphodiesterase (Glycerophosphocholine) | Sn-Glycero-3-phosphocholine + H2O -> Choline + Glycerol 3-phosphate + H+ | periplasm | 3.1.4.2, 3.1.4.46 | glpQ | -
Glycerophosphodiester phosphodiesterase (Glycerophosphoserine) | Glycerophosphoserine + H2O -> Glycerol 3-phosphate + H+ + L-Serine | cytosol | 3.1.4.46 | ugpQ | -
Glycerophosphodiester phosphodiesterase (Glycerophosphoserine) | Glycerophosphoserine + H2O -> Glycerol 3-phosphate + H+ + L-Serine | periplasm | 3.1.4.46 | glpQ | -
Glycerophosphodiester phosphodiesterase (Glycerophosphoinositol) | Sn-Glycero-3-phospho-1-inositol + H2O -> Glycerol 3-phosphate + H+ + Myo-Inositol | cytosol | 3.1.4.44 | ugpQ | -
Glycerophosphodiester phosphodiesterase (Glycerophosphoinositol) | Sn-Glycero-3-phospho-1-inositol + H2O -> Glycerol 3-phosphate + H+ + Myo-Inositol | periplasm | 3.1.4.44 | glpQ | -
Lysophospholipase L2 (2-acylglycerophosphotidate, n-C12:0) | 2-dodecanoyl-sn-glycerol 3-phosphate + H2O -> Dodecanoate (n-C12:0) + Glycerol 3-phosphate + 2 H+ | cytosol | 3.1.1.5 | pldB | -
Lysophospholipase L2 (2-acylglycerophosphotidate, n-C14:0) | 2-tetradecanoyl-sn-glycerol 3-phosphate + H2O -> Glycerol 3-phosphate + 2 H+ + Tetradecanoate (n-C14:0) | cytosol | 3.1.1.5 | pldB | -
Lysophospholipase L2 (2-acylglycerophosphotidate, n-C14:1) | 2-tetradec-7-enoyl-sn-glycerol 3-phosphate + H2O -> Glycerol 3-phosphate + 2 H+ + Tetradecenoate (n-C14:1) | cytosol | 3.1.1.5 | pldB | -
Lysophospholipase L2 (2-acylglycerophosphotidate, n-C16:0) | 2-hexadecanoyl-sn-glycerol 3-phosphate + H2O -> Glycerol 3-phosphate + 2 H+ + Hexadecanoate (n-C16:0) | cytosol | 3.1.1.5 | pldB | -
Lysophospholipase L2 (2-acylglycerophosphotidate, n-C16:1) | 2-hexadec-9-enoyl-sn-glycerol 3-phosphate + H2O -> Glycerol 3-phosphate + 2 H+ + Hexadecenoate (n-C16:1) | cytosol | - | pldB | -
Lysophospholipase L2 (2-acylglycerophosphotidate, n-C18:0) | 2-octadecanoyl-sn-glycerol 3-phosphate + H2O -> Glycerol 3-phosphate + 2 H+ + Octadecanoate (n-C18:0) | cytosol | 3.1.1.5 | pldB | -
Lysophospholipase L2 (2-acylglycerophosphotidate, n-C18:1) | 2-octadec-11-enoyl-sn-glycerol 3-phosphate + H2O -> Glycerol 3-phosphate + 2 H+ + Octadecenoate (n-C18:1) | cytosol | - | pldB | -
Lysophospholipase L2 (2-acylglycerophosphoethanolamine, n-C12:0) | 2-Acyl-sn-glycero-3-phosphoethanolamine (n-C12:0) + H2O -> Dodecanoate (n-C12:0) + Sn-Glycero-3-phosphoethanolamine + H+ | cytosol | - | pldB | -
Lysophospholipase L2 (2-acylglycerophosphoethanolamine, n-C14:0) | 2-Acyl-sn-glycero-3-phosphoethanolamine (n-C14:0) + H2O -> Sn-Glycero-3-phosphoethanolamine + H+ + Tetradecanoate (n-C14:0) | cytosol | - | pldB | -
Lysophospholipase L2 (2-acylglycerophosphoethanolamine, n-C14:1) | 2-Acyl-sn-glycero-3-phosphoethanolamine (n-C14:1) + H2O -> Sn-Glycero-3-phosphoethanolamine + H+ + Tetradecenoate (n-C14:1) | cytosol | - | pldB | -
Lysophospholipase L2 (2-acylglycerophosphoethanolamine, n-C16:0) | 2-Acyl-sn-glycero-3-phosphoethanolamine (n-C16:0) + H2O -> Sn-Glycero-3-phosphoethanolamine + H+ + Hexadecanoate (n-C16:0) | cytosol | 3.1.1.5 | pldB | -
Lysophospholipase L2 (2-acylglycerophosphoethanolamine, n-C16:1) | 2-Acyl-sn-glycero-3-phosphoethanolamine (n-C16:1) + H2O -> Sn-Glycero-3-phosphoethanolamine + H+ + Hexadecenoate (n-C16:1) | cytosol | - | pldB | -
Lysophospholipase L2 (2-acylglycerophosphoethanolamine, n-C18:0) | 2-Acyl-sn-glycero-3-phosphoethanolamine (n-C18:0) + H2O -> Sn-Glycero-3-phosphoethanolamine + H+ + Octadecanoate (n-C18:0) | cytosol | 3.1.1.5 | pldB | -
Lysophospholipase L2 (2-acylglycerophosphoethanolamine, n-C18:1) | 2-Acyl-sn-glycero-3-phosphoethanolamine (n-C18:1) + H2O -> Sn-Glycero-3-phosphoethanolamine + H+ + Octadecenoate (n-C18:1) | cytosol | - | pldB | -
Lysophospholipase L2 (2-acylglycerophosphoglycerol, n-C12:0) | 2-Acyl-sn-glycero-3-phosphoglycerol (n-C12:0) + H2O -> Dodecanoate (n-C12:0) + Glycerophosphoglycerol + H+ | cytosol | - | pldB | -
Lysophospholipase L2 (2-acylglycerophosphoglycerol, n-C14:0) | 2-Acyl-sn-glycero-3-phosphoglycerol (n-C14:0) + H2O -> Glycerophosphoglycerol + H+ + Tetradecanoate (n-C14:0) | cytosol | - | pldB | -
Lysophospholipase L2 (2-acylglycerophosphoglycerol, n-C14:1) | 2-Acyl-sn-glycero-3-phosphoglycerol (n-C14:1) + H2O -> Glycerophosphoglycerol + H+ + Tetradecenoate (n-C14:1) | cytosol | - | pldB | -
Lysophospholipase L2 (2-acylglycerophosphoglycerol, n-C16:0) | 2-Acyl-sn-glycero-3-phosphoglycerol (n-C16:0) + H2O -> Glycerophosphoglycerol + H+ + Hexadecanoate (n-C16:0) | cytosol | - | pldB | -
Lysophospholipase L2 (2-acylglycerophosphoglycerol, n-C16:1) | 2-Acyl-sn-glycero-3-phosphoglycerol (n-C16:1) + H2O -> Glycerophosphoglycerol + H+ + Hexadecenoate (n-C16:1) | cytosol | - | pldB | -
Lysophospholipase L2 (2-acylglycerophosphoglycerol, n-C18:0) | 2-Acyl-sn-glycero-3-phosphoglycerol (n-C18:0) + H2O -> Glycerophosphoglycerol + H+ + Octadecanoate (n-C18:0) | cytosol | - | pldB | -
Lysophospholipase L2 (2-acylglycerophosphoglycerol, n-C18:1) | 2-Acyl-sn-glycero-3-phosphoglycerol (n-C18:1) + H2O -> Glycerophosphoglycerol + H+ + Octadecenoate (n-C18:1) | cytosol | - | pldB | -
Phosphatidylglycerol phosphate phosphatase (periplasm, n-C14:0) | H2O + Phosphatidylglycerophosphate (didodecanoyl, n-C12:0) -> Phosphatidylglycerol (didodecanoyl, n-C12:0) + Phosphate | periplasm | 3.1.3.27 | pgpA or pgpB | -
Cardiolipin synthase (periplasmic, n-C12:0) | 2 Phosphatidylglycerol (didodecanoyl, n-C12:0) <-> Cardiolipin (tetradodecanoyl, n-C12:0) + Glycerol | periplasm | - | clsB or clsA | -
Cardiolipin hydrolase (periplasm, n-C12:0) | Cardiolipin (tetradodecanoyl, n-C12:0) + H2O -> H+ + 1,2-didodecanoyl-sn-glycerol 3-phosphate + Phosphatidylglycerol (didodecanoyl, n-C12:0) | periplasm | - | - | -
Phosphatidate phosphatase (periplasmic, n-C12:0) | H2O + 1,2-didodecanoyl-sn-glycerol 3-phosphate -> 1,2-Diacyl-sn-glycerol (didodecanoyl, n-C12:0) + Phosphate | periplasm | - | pgpB | -
Phospholipase A1 (phosphatidate, n-C12:0) (periplasm) | H2O + 1,2-didodecanoyl-sn-glycerol 3-phosphate -> 2-dodecanoyl-sn-glycerol 3-phosphate + Dodecanoate (n-C12:0) | periplasm | 3.1.1.32 | pldA | -
Phospholipase A2 (phosphatidate, n-C12:0) (periplasm) | H2O + 1,2-didodecanoyl-sn-glycerol 3-phosphate -> 1-dodecanoyl-sn-glycerol 3-phosphate + Dodecanoate (n-C12:0) + H+ | periplasm | 3.1.1.4 | pldA | -
Lysophospholipase L1 (2-acylglycerophosphotidate, n-C12:0) (periplasm) | 1-dodecanoyl-sn-glycerol 3-phosphate + H2O -> Dodecanoate (n-C12:0) + Glycerol 3-phosphate + H+ | periplasm | 3.1.1.5 | tesA | -
Phospholipase A1 (phosphatidylglycerol, n-C12:0) (periplasm) | H2O + Phosphatidylglycerol (didodecanoyl, n-C12:0) -> 2-Acyl-sn-glycero-3-phosphoglycerol (n-C12:0) + Dodecanoate (n-C12:0) + H+ | periplasm | - | pldA | -
Phospholipase A2 (phosphatidylglycerol, n-C12:0) (periplasm) | H2O + Phosphatidylglycerol (didodecanoyl, n-C12:0) -> 1-Acyl-sn-glycero-3-phosphoglycerol (n-C12:0) + Dodecanoate (n-C12:0) + H+ | periplasm | - | pldA | -
Lysophospholipase L1 (2-acylglycerophosphoglycerol, n-C12:0) (periplasm) | 1-Acyl-sn-glycero-3-phosphoglycerol (n-C12:0) + H2O -> Dodecanoate (n-C12:0) + Glycerophosphoglycerol + H+ | periplasm | - | tesA | -
Glycerophosphodiester phosphodiesterase (Glycerophosphoglycerol) | Glycerophosphoglycerol + H2O -> Glycerol + Glycerol 3-phosphate + H+ | periplasm | 3.1.4.46 | glpQ | -
Cardiolipin synthase (periplasmic, n-C14:0) | 2 Phosphatidylglycerol (ditetradecanoyl, n-C14:0) <-> Cardiolipin (tetratetradecanoyl, n-C14:0) + Glycerol | periplasm | - | clsA or clsB | -
Cardiolipin hydrolase (periplasm, n-C14:0) | Cardiolipin (tetratetradecanoyl, n-C14:0) + H2O -> H+ + 1,2-ditetradecanoyl-sn-glycerol 3-phosphate + Phosphatidylglycerol (ditetradecanoyl, n-C14:0) | periplasm | - | - | -
Phosphatidate phosphatase (periplasmic, n-C14:0) | H2O + 1,2-ditetradecanoyl-sn-glycerol 3-phosphate -> 1,2-Diacyl-sn-glycerol (ditetradecanoyl, n-C14:0) + Phosphate | periplasm | - | pgpB | -
Phospholipase A1 (phosphatidate, n-C14:0) (periplasm) | H2O + 1,2-ditetradecanoyl-sn-glycerol 3-phosphate -> 2-tetradecanoyl-sn-glycerol 3-phosphate + Tetradecanoate (n-C14:0) | periplasm | 3.1.1.32 | pldA | -
Phospholipase A2 (phosphatidate, n-C14:0) (periplasm) | H2O + 1,2-ditetradecanoyl-sn-glycerol 3-phosphate -> 1-tetradecanoyl-sn-glycerol 3-phosphate + H+ + Tetradecanoate (n-C14:0) | periplasm | 3.1.1.4 | pldA | -
Lysophospholipase L1 (2-acylglycerophosphotidate, n-C14:0) (periplasm) | 1-tetradecanoyl-sn-glycerol 3-phosphate + H2O -> Glycerol 3-phosphate + H+ + Tetradecanoate (n-C14:0) | periplasm | 3.1.1.5 | tesA | -
Phospholipase A1 (phosphatidylglycerol, n-C14:0) (periplasm) | H2O + Phosphatidylglycerol (ditetradecanoyl, n-C14:0) -> 2-Acyl-sn-glycero-3-phosphoglycerol (n-C14:0) + H+ + Tetradecanoate (n-C14:0) | periplasm | - | pldA | -
Phospholipase A2 (phosphatidylglycerol, n-C14:0) (periplasm) | H2O + Phosphatidylglycerol (ditetradecanoyl, n-C14:0) -> 1-Acyl-sn-glycero-3-phosphoglycerol (n-C14:0) + H+ + Tetradecanoate (n-C14:0) | periplasm | - | pldA | -
Lysophospholipase L1 (2-acylglycerophosphoglycerol, n-C14:0) (periplasm) | 1-Acyl-sn-glycero-3-phosphoglycerol (n-C14:0) + H2O -> Glycerophosphoglycerol + H+ + Tetradecanoate (n-C14:0) | periplasm | - | tesA | -
Cardiolipin synthase (periplasmic, n-C14:1) | 2 Phosphatidylglycerol (ditetradec-7-enoyl, n-C14:1) <-> Cardiolipin (tetratetradec-7-enoyl, n-C14:1) + Glycerol | periplasm | - | clsB or clsA | -
Cardiolipin hydrolase (periplasm, n-C14:1) | Cardiolipin (tetratetradec-7-enoyl, n-C14:1) + H2O -> H+ + 1,2-ditetradec-7-enoyl-sn-glycerol 3-phosphate + Phosphatidylglycerol (ditetradec-7-enoyl, n-C14:1) | periplasm | - | - | -
Phosphatidate phosphatase (periplasmic, n-C14:1) | H2O + 1,2-ditetradec-7-enoyl-sn-glycerol 3-phosphate -> 1,2-Diacyl-sn-glycerol (ditetradec-7-enoyl, n-C14:1) + Phosphate | periplasm | - | pgpB | -
Phospholipase A1 (phosphatidate, n-C14:1) (periplasm) | H2O + 1,2-ditetradec-7-enoyl-sn-glycerol 3-phosphate -> 2-tetradec-7-enoyl-sn-glycerol 3-phosphate + Tetradecenoate (n-C14:1) | periplasm | 3.1.1.32 | pldA | -
Phospholipase A2 (phosphatidate, n-C14:1) (periplasm) | H2O + 1,2-ditetradec-7-enoyl-sn-glycerol 3-phosphate -> 1-tetradec-7-enoyl-sn-glycerol 3-phosphate + H+ + Tetradecenoate (n-C14:1) | periplasm | 3.1.1.4 | pldA | -
Lysophospholipase L1 (2-acylglycerophosphotidate, n-C14:1) (periplasm) | 1-tetradec-7-enoyl-sn-glycerol 3-phosphate + H2O -> Glycerol 3-phosphate + H+ + Tetradecenoate (n-C14:1) | periplasm | 3.1.1.5 | tesA | -
Phospholipase A1 (phosphatidylglycerol, n-C14:1) (periplasm) | H2O + Phosphatidylglycerol (ditetradec-7-enoyl, n-C14:1) -> 2-Acyl-sn-glycero-3-phosphoglycerol (n-C14:1) + H+ + Tetradecenoate (n-C14:1) | periplasm | - | pldA | -
Phospholipase A2 (phosphatidylglycerol, n-C14:1) (periplasm) | H2O + Phosphatidylglycerol (ditetradec-7-enoyl, n-C14:1) -> 1-Acyl-sn-glycero-3-phosphoglycerol (n-C14:1) + H+ + Tetradecenoate (n-C14:1) | periplasm | - | pldA | -
Lysophospholipase L1 (2-acylglycerophosphoglycerol, n-C14:1) (periplasm) | 1-Acyl-sn-glycero-3-phosphoglycerol (n-C14:1) + H2O -> Glycerophosphoglycerol + H+ + Tetradecenoate (n-C14:1) | periplasm | - | tesA | -
Cardiolipin synthase (periplasmic, n-C16:0) | 2 Phosphatidylglycerol (dihexadecanoyl, n-C16:0) <-> Cardiolipin (tetrahexadecanoyl, n-C16:0) + Glycerol | periplasm | - | clsB or clsA | -
Cardiolipin hydrolase (periplasm, n-C16:0) | Cardiolipin (tetrahexadecanoyl, n-C16:0) + H2O -> H+ + 1,2-dihexadecanoyl-sn-glycerol 3-phosphate + Phosphatidylglycerol (dihexadecanoyl, n-C16:0) | periplasm | - | - | -
Phosphatidate phosphatase (periplasmic, n-C16:0) | H2O + 1,2-dihexadecanoyl-sn-glycerol 3-phosphate -> 1,2-Diacyl-sn-glycerol (dihexadecanoyl, n-C16:0) + Phosphate | periplasm | 3.1.3.4 | pgpB | -
Phospholipase A1 (phosphatidate, n-C16:0) (periplasm) | H2O + 1,2-dihexadecanoyl-sn-glycerol 3-phosphate -> 2-hexadecanoyl-sn-glycerol 3-phosphate + Hexadecanoate (n-C16:0) | periplasm | 3.1.1.32 | pldA | -
Phospholipase A2 (phosphatidate, n-C16:0) (periplasm) | H2O + 1,2-dihexadecanoyl-sn-glycerol 3-phosphate -> 1-hexadecanoyl-sn-glycerol 3-phosphate + H+ + Hexadecanoate (n-C16:0) | periplasm | 3.1.1.4 | pldA | -
Lysophospholipase L1 (2-acylglycerophosphotidate, n-C16:0) (periplasm) | 1-hexadecanoyl-sn-glycerol 3-phosphate + H2O -> Glycerol 3-phosphate + H+ + Hexadecanoate (n-C16:0) | periplasm | 3.1.1.5 | tesA | -
Phospholipase A1 (phosphatidylglycerol, n-C16:0) (periplasm) | H2O + Phosphatidylglycerol (dihexadecanoyl, n-C16:0) -> 2-Acyl-sn-glycero-3-phosphoglycerol (n-C16:0) + H+ + Hexadecanoate (n-C16:0) | periplasm | - | pldA | -
Phospholipase A2 (phosphatidylglycerol, n-C16:0) (periplasm) | H2O + Phosphatidylglycerol (dihexadecanoyl, n-C16:0) -> 1-Acyl-sn-glycero-3-phosphoglycerol (n-C16:0) + H+ + Hexadecanoate (n-C16:0) | periplasm | - | pldA | -
Lysophospholipase L1 (2-acylglycerophosphoglycerol, n-C16:0) (periplasm) | 1-Acyl-sn-glycero-3-phosphoglycerol (n-C16:0) + H2O -> Glycerophosphoglycerol + H+ + Hexadecanoate (n-C16:0) | periplasm | - | tesA | -
Cardiolipin synthase (periplasmic, n-C16:1) | 2 Phosphatidylglycerol (dihexadec-9-enoyl, n-C16:1) <-> Cardiolipin (tetrahexadec-9-enoyl, n-C16:1) + Glycerol | periplasm | - | clsA or clsB | -
Cardiolipin hydrolase (periplasm, n-C16:1) | Cardiolipin (tetrahexadec-9-enoyl, n-C16:1) + H2O -> H+ + 1,2-dihexadec-9-enoyl-sn-glycerol 3-phosphate + Phosphatidylglycerol (dihexadec-9-enoyl, n-C16:1) | periplasm | - | - | -
Phosphatidate phosphatase (periplasmic, n-C16:1) | H2O + 1,2-dihexadec-9-enoyl-sn-glycerol 3-phosphate -> 1,2-Diacyl-sn-glycerol (dihexadec-9-enoyl, n-C16:1) + Phosphate | periplasm | - | pgpB | -
Phospholipase A1 (phosphatidate, n-C16:1) (periplasm) | H2O + 1,2-dihexadec-9-enoyl-sn-glycerol 3-phosphate -> 2-hexadec-9-enoyl-sn-glycerol 3-phosphate + Hexadecenoate (n-C16:1) | periplasm | - | pldA | -
Phospholipase A2 (phosphatidate, n-C16:1) (periplasm) | H2O + 1,2-dihexadec-9-enoyl-sn-glycerol 3-phosphate -> 1-hexadec-9-enoyl-sn-glycerol 3-phosphate + H+ + Hexadecenoate (n-C16:1) | periplasm | - | pldA | -
Lysophospholipase L1 (2-acylglycerophosphotidate, n-C16:1) (periplasm) | 1-hexadec-9-enoyl-sn-glycerol 3-phosphate + H2O -> Glycerol 3-phosphate + H+ + Hexadecenoate (n-C16:1) | periplasm | - | tesA | -
Phospholipase A1 (phosphatidylglycerol, n-C16:1) (periplasm) | H2O + Phosphatidylglycerol (dihexadec-9-enoyl, n-C16:1) -> 2-Acyl-sn-glycero-3-phosphoglycerol (n-C16:1) + H+ + Hexadecenoate (n-C16:1) | periplasm | - | pldA | -
Phospholipase A2 (phosphatidylglycerol, n-C16:1) (periplasm) | H2O + Phosphatidylglycerol (dihexadec-9-enoyl, n-C16:1) -> 1-Acyl-sn-glycero-3-phosphoglycerol (n-C16:1) + H+ + Hexadecenoate (n-C16:1) | periplasm | - | pldA | -
Lysophospholipase L1 (2-acylglycerophosphoglycerol, n-C16:1) (periplasm) | 1-Acyl-sn-glycero-3-phosphoglycerol (n-C16:1) + H2O -> Glycerophosphoglycerol + H+ + Hexadecenoate (n-C16:1) | periplasm | - | tesA | -
Cardiolipin synthase (periplasmic, n-C18:0) | 2 Phosphatidylglycerol (dioctadecanoyl, n-C18:0) <-> Cardiolipin (tetraoctadecanoyl, n-C18:0) + Glycerol | periplasm | - | clsB or clsA | -
Cardiolipin hydrolase (periplasm, n-C18:0) | Cardiolipin (tetraoctadecanoyl, n-C18:0) + H2O -> H+ + 1,2-dioctadecanoyl-sn-glycerol 3-phosphate + Phosphatidylglycerol (dioctadecanoyl, n-C18:0) | periplasm | - | - | -
Phosphatidate phosphatase (periplasmic, n-C18:0) | H2O + 1,2-dioctadecanoyl-sn-glycerol 3-phosphate -> 1,2-Diacyl-sn-glycerol (dioctadecanoyl, n-C18:0) + Phosphate | periplasm | - | pgpB | -
Phospholipase A1 (phosphatidate, n-C18:0) (periplasm) | H2O + 1,2-dioctadecanoyl-sn-glycerol 3-phosphate -> 2-octadecanoyl-sn-glycerol 3-phosphate + Octadecanoate (n-C18:0) | periplasm | 3.1.1.32 | pldA | -
Phospholipase A2 (phosphatidate, n-C18:0) (periplasm) | H2O + 1,2-dioctadecanoyl-sn-glycerol 3-phosphate -> 1-octadecanoyl-sn-glycerol 3-phosphate + H+ + Octadecanoate (n-C18:0) | periplasm | 3.1.1.4 | pldA | -
Lysophospholipase L1 (2-acylglycerophosphotidate, n-C18:0) (periplasm) | 1-octadecanoyl-sn-glycerol 3-phosphate + H2O -> Glycerol 3-phosphate + H+ + Octadecanoate (n-C18:0) | periplasm | 3.1.1.5 | tesA | -
Phospholipase A1 (phosphatidylglycerol, n-C18:0) (periplasm) | H2O + Phosphatidylglycerol (dioctadecanoyl, n-C18:0) -> 2-Acyl-sn-glycero-3-phosphoglycerol (n-C18:0) + H+ + Octadecanoate (n-C18:0) | periplasm | - | pldA | -
Phospholipase A2 (phosphatidylglycerol, n-C18:0) (periplasm) | H2O + Phosphatidylglycerol (dioctadecanoyl, n-C18:0) -> 1-Acyl-sn-glycero-3-phosphoglycerol (n-C18:0) + H+ + Octadecanoate (n-C18:0) | periplasm | - | pldA | -
Lysophospholipase L1 (2-acylglycerophosphoglycerol, n-C18:0) (periplasm) | 1-Acyl-sn-glycero-3-phosphoglycerol (n-C18:0) + H2O -> Glycerophosphoglycerol + H+ + Octadecanoate (n-C18:0) | periplasm | - | tesA | -
Cardiolipin synthase (periplasmic, n-C18:1) | 2 Phosphatidylglycerol (dioctadec-11-enoyl, n-C18:1) <-> Cardiolipin (tetraoctadec-11-enoyl, n-C18:1) + Glycerol | periplasm | - | clsB or clsA | -
Cardiolipin hydrolase (periplasm, n-C18:1) | Cardiolipin (tetraoctadec-11-enoyl, n-C18:1) + H2O -> H+ + 1,2-dioctadec-11-enoyl-sn-glycerol 3-phosphate + Phosphatidylglycerol (dioctadec-11-enoyl, n-C18:1) | periplasm | - | - | -
Phosphatidate phosphatase (periplasmic, n-C18:1) | H2O + 1,2-dioctadec-11-enoyl-sn-glycerol 3-phosphate -> 1,2-Diacyl-sn-glycerol (dioctadec-11-enoyl, n-C18:1) + Phosphate | periplasm | - | pgpB | -
Phospholipase A1 (phosphatidate, n-C18:1) (periplasm) | H2O + 1,2-dioctadec-11-enoyl-sn-glycerol 3-phosphate -> 2-octadec-11-enoyl-sn-glycerol 3-phosphate + Octadecenoate (n-C18:1) | periplasm | - | pldA | -
Phospholipase A2 (phosphatidate, n-C18:1) (periplasm) | H2O + 1,2-dioctadec-11-enoyl-sn-glycerol 3-phosphate -> 1-octadec-11-enoyl-sn-glycerol 3-phosphate + H+ + Octadecenoate (n-C18:1) | periplasm | - | pldA | -
Lysophospholipase L1 (2-acylglycerophosphotidate, n-C18:1) (periplasm) | 1-octadec-11-enoyl-sn-glycerol 3-phosphate + H2O -> Glycerol 3-phosphate + H+ + Octadecenoate (n-C18:1) | periplasm | - | tesA | -
Phospholipase A1 (phosphatidylglycerol, n-C18:1) (periplasm) | H2O + Phosphatidylglycerol (dioctadec-11-enoyl, n-C18:1) -> 2-Acyl-sn-glycero-3-phosphoglycerol (n-C18:1) + H+ + Octadecenoate (n-C18:1) | periplasm | - | pldA | -
Phospholipase A2 (phosphatidylglycerol, n-C18:1) (periplasm) | H2O + Phosphatidylglycerol (dioctadec-11-enoyl, n-C18:1) -> 1-Acyl-sn-glycero-3-phosphoglycerol (n-C18:1) + H+ + Octadecenoate (n-C18:1) | periplasm | - | pldA | -
Lysophospholipase L1 (2-acylglycerophosphoglycerol, n-C18:1) (periplasm) | 1-Acyl-sn-glycero-3-phosphoglycerol (n-C18:1) + H2O -> Glycerophosphoglycerol + H+ + Octadecenoate (n-C18:1) | periplasm | - | tesA | -
Phosphatidylglycerol phosphate phosphatase (periplasm, n-C14:0) | H2O + Phosphatidylglycerophosphate (ditetradecanoyl, n-C14:0) -> Phosphatidylglycerol (ditetradecanoyl, n-C14:0) + Phosphate | periplasm | - | pgpA or pgpB | -
Phosphatidylglycerol phosphate phosphatase (periplasm, n-C14:1) | H2O + Phosphatidylglycerophosphate (ditetradec-7-enoyl, n-C14:1) -> Phosphatidylglycerol (ditetradec-7-enoyl, n-C14:1) + Phosphate | periplasm | - | pgpA or pgpB | -
Phosphatidylglycerol phosphate phosphatase (periplasm, n-C16:0) | H2O + Phosphatidylglycerophosphate (dihexadecanoyl, n-C16:0) -> Phosphatidylglycerol (dihexadecanoyl, n-C16:0) + Phosphate | periplasm | 3.1.3.27 | pgpA or pgpB | -
Phosphatidylglycerol phosphate phosphatase (periplasm, n-C16:1) | H2O + Phosphatidylglycerophosphate (dihexadec-9-enoyl, n-C16:1) -> Phosphatidylglycerol (dihexadec-9-enoyl, n-C16:1) + Phosphate | periplasm | 3.1.3.27 | pgpA or pgpB | -
Phosphatidylglycerol phosphate phosphatase (periplasm, n-C18:0) | H2O + Phosphatidylglycerophosphate (dioctadecanoyl, n-C18:0) -> Phosphatidylglycerol (dioctadecanoyl, n-C18:0) + Phosphate | periplasm | 3.1.3.27 | pgpA or pgpB | -
Phosphatidylglycerol phosphate phosphatase (periplasm, n-C18:1) | H2O + Phosphatidylglycerophosphate (dioctadec-11-enoyl, n-C18:1) -> Phosphatidylglycerol (dioctadec-11-enoyl, n-C18:1) + Phosphate | periplasm | 3.1.3.27 | pgpA or pgpB | -
Phospholipase A1 (phosphatidylethanolamine, n-C12:0) (periplasm) | H2O + Phosphatidylethanolamine (didodecanoyl, n-C12:0) -> 2-Acyl-sn-glycero-3-phosphoethanolamine (n-C12:0) + Dodecanoate (n-C12:0) + H+ | periplasm | - | pldA | -
Phospholipase A1 (phosphatidylethanolamine, n-C14:0) (periplasm) | H2O + Phosphatidylethanolamine (ditetradecanoyl, n-C14:0) -> 2-Acyl-sn-glycero-3-phosphoethanolamine (n-C14:0) + H+ + Tetradecanoate (n-C14:0) | periplasm | - | pldA | -
Phospholipase A1 (phosphatidylethanolamine, n-C14:1) (periplasm) | H2O + Phosphatidylethanolamine (ditetradec-7-enoyl, n-C14:1) -> 2-Acyl-sn-glycero-3-phosphoethanolamine (n-C14:1) + H+ + Tetradecenoate (n-C14:1) | periplasm | - | pldA | -
Phospholipase A1 (phosphatidylethanolamine, n-C16:0) (periplasm) | H2O + Phosphatidylethanolamine (dihexadecanoyl, n-C16:0) -> 2-Acyl-sn-glycero-3-phosphoethanolamine (n-C16:0) + H+ + Hexadecanoate (n-C16:0) | periplasm | 3.1.1.32 | pldA | -
Phospholipase A1 (phosphatidylethanolamine, n-C16:1) (periplasm) | H2O + Phosphatidylethanolamine (dihexadec-9enoyl, n-C16:1) -> 2-Acyl-sn-glycero-3-phosphoethanolamine (n-C16:1) + H+ + Hexadecenoate (n-C16:1) | periplasm | - | pldA | -
Phospholipase A1 (phosphatidylethanolamine, n-C18:0) (periplasm) | H2O + Phosphatidylethanolamine (dioctadecanoyl, n-C18:0) -> 2-Acyl-sn-glycero-3-phosphoethanolamine (n-C18:0) + H+ + Octadecanoate (n-C18:0) | periplasm | 3.1.1.32 | pldA | -
Phospholipase A1 (phosphatidylethanolamine, n-C18:1) (periplasm) | H2O + Phosphatidylethanolamine (dioctadec-11-enoyl, n-C18:1) -> 2-Acyl-sn-glycero-3-phosphoethanolamine (n-C18:1) + H+ + Octadecenoate (n-C18:1) | periplasm | - | pldA | -
Phospholipase A2 (phosphatidylethanolamine, n-C12:0) (periplasm) | H2O + Phosphatidylethanolamine (didodecanoyl, n-C12:0) -> 1-Acyl-sn-glycero-3-phosphoethanolamine (n-C12:0) + Dodecanoate (n-C12:0) + H+ | periplasm | - | pldA | -
Lysophospholipase L1 (2-acylglycerophosphoethanolamine, n-C12:0) (periplasm) | 1-Acyl-sn-glycero-3-phosphoethanolamine (n-C12:0) + H2O -> Dodecanoate (n-C12:0) + Sn-Glycero-3-phosphoethanolamine + H+ | periplasm | - | tesA | -
Glycerophosphodiester phosphodiesterase (Glycerophosphoethanolamine) | Sn-Glycero-3-phosphoethanolamine + H2O -> Ethanolamine + Glycerol 3-phosphate + H+ | periplasm | 3.1.4.2, 3.1.4.46 | glpQ | -
Phospholipase A2 (phosphatidylethanolamine, n-C14:0) (periplasm) | H2O + Phosphatidylethanolamine (ditetradecanoyl, n-C14:0) -> 1-Acyl-sn-glycero-3-phosphoethanolamine (n-C14:0) + H+ + Tetradecanoate (n-C14:0) | periplasm | - | pldA | -
Lysophospholipase L1 (2-acylglycerophosphoethanolamine, n-C14:0) (periplasm) | 1-Acyl-sn-glycero-3-phosphoethanolamine (n-C14:0) + H2O -> Sn-Glycero-3-phosphoethanolamine + H+ + Tetradecanoate (n-C14:0) | periplasm | - | tesA | -
Phospholipase A2 (phosphatidylethanolamine, n-C14:1) (periplasm) | H2O + Phosphatidylethanolamine (ditetradec-7-enoyl, n-C14:1) -> 1-Acyl-sn-glycero-3-phosphoethanolamine (n-C14:1) + H+ + Tetradecenoate (n-C14:1) | periplasm | - | pldA | -
Lysophospholipase L1 (2-acylglycerophosphoethanolamine, n-C14:1) (periplasm) | 1-Acyl-sn-glycero-3-phosphoethanolamine (n-C14:1) + H2O -> Sn-Glycero-3-phosphoethanolamine + H+ + Tetradecenoate (n-C14:1) | periplasm | - | tesA | -
Phospholipase A2 (phosphatidylethanolamine, n-C16:0) (periplasm) | H2O + Phosphatidylethanolamine (dihexadecanoyl, n-C16:0) -> 1-Acyl-sn-glycero-3-phosphoethanolamine (n-C16:0) + H+ + Hexadecanoate (n-C16:0) | periplasm | - | pldA | -
Lysophospholipase L1 (2-acylglycerophosphoethanolamine, n-C16:0) (periplasm) | 1-Acyl-sn-glycero-3-phosphoethanolamine (n-C16:0) + H2O -> Sn-Glycero-3-phosphoethanolamine + H+ + Hexadecanoate (n-C16:0) | periplasm | - | tesA | -
Phospholipase A2 (phosphatidylethanolamine, n-C16:1) (periplasm) | H2O + Phosphatidylethanolamine (dihexadec-9enoyl, n-C16:1) -> 1-Acyl-sn-glycero-3-phosphoethanolamine (n-C16:1) + H+ + Hexadecenoate (n-C16:1) | periplasm | - | pldA | -
Lysophospholipase L1 (2-acylglycerophosphoethanolamine, n-C16:1) (periplasm) | 1-Acyl-sn-glycero-3-phosphoethanolamine (n-C16:1) + H2O -> Sn-Glycero-3-phosphoethanolamine + H+ + Hexadecenoate (n-C16:1) | periplasm | - | tesA | -
Phospholipase A2 (phosphatidylethanolamine, n-C18:0) (periplasm) | H2O + Phosphatidylethanolamine (dioctadecanoyl, n-C18:0) -> 1-Acyl-sn-glycero-3-phosphoethanolamine (n-C18:0) + H+ + Octadecanoate (n-C18:0) | periplasm | - | pldA | -
Lysophospholipase L1 (2-acylglycerophosphoethanolamine, n-C18:0) (periplasm) | 1-Acyl-sn-glycero-3-phosphoethanolamine (n-C18:0) + H2O -> Sn-Glycero-3-phosphoethanolamine + H+ + Octadecanoate (n-C18:0) | periplasm | - | tesA | -
Phospholipase A2 (phosphatidylethanolamine, n-C18:1) (periplasm) | H2O + Phosphatidylethanolamine (dioctadec-11-enoyl, n-C18:1) -> 1-Acyl-sn-glycero-3-phosphoethanolamine (n-C18:1) + H+ + Octadecenoate (n-C18:1) | periplasm | - | pldA | -
Lysophospholipase L1 (2-acylglycerophosphoethanolamine, n-C18:1) (periplasm) | 1-Acyl-sn-glycero-3-phosphoethanolamine (n-C18:1) + H2O -> Sn-Glycero-3-phosphoethanolamine + H+ + Octadecenoate (n-C18:1) | periplasm | - | tesA | -

Subsystem: Glycerophospholipid Metabolism